572010.4 (emmamglass/ProbioticsAndWomensHealth): Primary bile acid biosynthesis
Organism: Slackia isoflavoniconvertens
7 reactions and 2 genes.
The model file names no subsystems; reactions are grouped by the subsystem or pathway that their identifiers have in BiGG, VMH, KEGG or MetaCyc, so a group may be only a fragment of its pathway.
The model names genes by KEGG entries, such as pcay:FRD00_09620. These are probably homologs, not this organism's own genes.

reaction | equation | compartment | EC | gene rule | PMID
3Alpha,7Alpha,24-Trihydroxy-5Beta-Cholestanoyl-Coa Hydro-Lyase [3Alpha,7Alpha-Dihydroxy-5Beta-Cholest-24-Enoyl-Coa-Forming] | 3alpha,7alpha-Dihydroxy-5beta-cholest-24-enoyl-CoA + H2O ⇌ 3alpha,7alpha,24-Trihydroxy-5beta-cholestanoyl-CoA | cytosol | 4.2.1.107 | pcay:FRD00_09620 | -
(24R,25R)-3alpha,7alpha,12alpha,24-tetrahydroxy-5beta-cholestanoyl-CoA hydro-lyase | (24R,25R)-3alpha,7alpha,12alpha,24-Tetrahydroxy-5beta-cholestan-26- oyl-CoA ⇌ 3alpha,7alpha,12alpha-Trihydroxy-5beta-cholest-24-enoyl-CoA + H2O | cytosol | 4.2.1.107 | pcay:FRD00_09620 | -
3alpha,7alpha,12alpha,24-tetrahydroxy-5beta-cholestanoyl-CoA:NAD+ oxidoreductase | NAD + (24R,25R)-3alpha,7alpha,12alpha,24-Tetrahydroxy-5beta-cholestan-26- oyl-CoA ⇌ 3alpha,7alpha,12alpha-Trihydroxy-5beta-24-oxocholestanoyl-CoA + NADH + H+ | cytosol | 1.1.1.35 | pcay:FRD00_09620 | -
Glycochenodeoxycholate amidohydrolase | Glycochenodeoxycholate + H2O ⇌ Chenodiol + Glycine | cytosol | 3.5.1.24 | btp:D805_0402 | -
Glycocholate amidohydrolase | Glycocholate + H2O ⇌ Cholate + Glycine | cytosol | 3.5.1.24 | btp:D805_0402 | -
Taurocholate amidohydrolase | Taurocholate + H2O ⇌ Taurine + Cholate | cytosol | 3.5.1.24 | btp:D805_0402 | -
chenodeoxycholoyltaurine amidohydrolase | Taurochenodeoxycholate + H2O ⇌ Taurine + Chenodiol | cytosol | 3.5.1.24, 3.5.1.74 | btp:D805_0402 | -

Genes: pcay:FRD00_09620, btp:D805_0402